ROS detoxification in Enterococcus faecalis R712
Subsystem of AGORA2 Enterococcus faecalis R712, a genome-scale metabolic model of Enterococcus faecalis R712, version 2.01. It holds 3 reactions and 8 genes.

1. Superoxide Dismutase, EC 1.15.1.1
   2 H+ + 2 superoxide -> Hydrogen peroxide + O2  (cytosol)
   Genes: HMPREF9377_RS16560 or WP_002361201.1
   KEGG R00275; MetaNetX MNXR104498

2. hydrogen peroxide reductase (thioredoxin), EC 1.11.1.7
   Hydrogen peroxide + Reduced thioredoxin -> 2 H2O + Oxidized thioredoxin  (cytosol)
   Genes: WP_002369662.1 or WP_002390047.1 or HMPREF9377_RS04965 or WP_002330914.1
   MetaNetX MNXR84323

3. Hydrogen-Peroxide:Hydrogen-Peroxide Oxidoreductase Ec:1.11.1.6
   2 Hydrogen peroxide -> 2 H2O + O2  (cytosol)
   Genes: (WP_002357549.1 or HMPREF9377_RS07685) or (WP_002357549.1 or HMPREF9377_RS07685)
   MetaNetX MNXR1045

Genes: HMPREF9377_RS16560, WP_002361201.1, WP_002369662.1, WP_002390047.1, HMPREF9377_RS04965, WP_002330914.1, WP_002357549.1, HMPREF9377_RS07685